2702.457 (emmamglass/bacterialvaginosis_interactions): D-Alanine metabolism
Organism: Gardnerella vaginalis
3 reactions and 3 genes.
The model file names no subsystems; reactions are grouped by the subsystem or pathway that their identifiers have in BiGG, VMH, KEGG or MetaCyc, so a group may be only a fragment of its pathway.
The model names genes by KEGG entries, such as cms:CMS0521. These are probably homologs, not this organism's own genes.

reaction | equation | compartment | EC | gene rule | PMID
ALAR | L-Alanine ⇌ D-Alanine | cytosol | 5.1.1.1 | cms:CMS0521 or rrs:RoseRS_2559 | -
ALAALAr | ATP + 2 D-Alanine → ADP + Phosphate + H+ + Ala-Ala | cytosol | 6.3.2.4 | gvg:HMPREF0421_20313 | -
D-Alanine:2-oxoglutarate aminotransferase | 2-Oxoglutarate + D-Alanine ⇌ D-Glutamate + Pyruvate | cytosol | 2.6.1.21 | - | -

Genes: cms:CMS0521, rrs:RoseRS_2559, gvg:HMPREF0421_20313